D-Glutamine and D-glutamate metabolism in an organism or community that the file does not name
Subsystem of GCF_964063355.1_Latilactobacillus_curvatus_CIRM-BIA2781_protein_gapfilled_noO2_appliedMedium (Shinzen31/content), a genome-scale metabolic model of an organism or community that the file does not name. It holds 3 reactions and 3 genes.
The model file names no subsystems; reactions are grouped by the subsystem or pathway that their identifiers have in BiGG, VMH, KEGG or MetaCyc, so a group may be only a fragment of its pathway.

1. glutamate racemase (rxn00193_c0), EC 5.1.1.3
   L-Glutamate ⇌ D-Glutamate  (cytosol)
   Genes: WP_004265082.1

2. UDP-N-acetylmuramoyl-L-alanine:D-glutamate ligase(ADP-forming) (rxn02008_c0), EC 6.3.2.9
   D-Glutamate + UDP-N-acetylmuramoyl-L-alanine + ATP → ADP + Phosphate + H+ + UDP-N-acetylmuramoyl-L-alanyl-D-glutamate  (cytosol)
   Genes: WP_076790152.1

3. UDP-N-acetylmuramate:L-alanine ligase (ADP-forming) (rxn02286_c0), EC 6.3.2.8
   ATP + L-Alanine + UDP-MurNAc → ADP + Phosphate + H+ + UDP-N-acetylmuramoyl-L-alanine  (cytosol)
   Genes: WP_065825943.1

Genes: WP_076790152.1, WP_004265082.1, WP_065825943.1